Leptolyngbya_sp.O-77 (paromita98/RECONSTRUCTION-OF-GENOME-SCALE-METABOLIC-MODEL): resorcinol degradation
Organism: an organism or community that the file does not name
3 reactions and 4 genes.

reaction | equation | compartment | EC | gene rule | PMID
3-oxoadipate:NAD+ oxidoreductase | H+ + NADH + Maleylacetate => NAD + 3-Oxoadipate | cytosol | 1.3.1.32 | NZ_AP017367_1_1610147_1608759 or NZ_AP017367_1_3377045_3378466 or NZ_AP017367_1_3406301_3404772 or NZ_AP017367_1_834829_833447 | -
3-oxoadipate:NADP+ oxidoreductase | H+ + NADPH + Maleylacetate => NADP + 3-Oxoadipate | cytosol | 1.3.1.32 | NZ_AP017367_1_1610147_1608759 or NZ_AP017367_1_3377045_3378466 or NZ_AP017367_1_3406301_3404772 or NZ_AP017367_1_834829_833447 | -
maleylacetate reductase | H+ + NADH + 5-Methylmaleylacetate => NAD + 2-Methyl-3-oxoadipate | cytosol | 1.3.1.32 | NZ_AP017367_1_1610147_1608759 or NZ_AP017367_1_3377045_3378466 or NZ_AP017367_1_3406301_3404772 or NZ_AP017367_1_834829_833447 | -

Genes: NZ_AP017367_1_1610147_1608759, NZ_AP017367_1_3377045_3378466, NZ_AP017367_1_3406301_3404772, NZ_AP017367_1_834829_833447